M_barkeri_iMG746 (ankueken/SCC): Methanofuran B Biosynthesis
Organism: an organism or community that the file does not name
38 reactions and 12 genes.

- Dihydroxyacetone-phosphate [cytosol] + H2O [cytosol] + Phosphoenolpyruvate [cytosol] + Enzyme_GPR_81 -> Enzyme_GPR_81_complex. Methanofuran intermediate 1 biosynthesis_k1, encoded by Empty_grRule_152.
- Enzyme_GPR_81_complex -> Dihydroxyacetone-phosphate [cytosol] + H2O [cytosol] + Phosphoenolpyruvate [cytosol] + Enzyme_GPR_81. Methanofuran intermediate 1 biosynthesis_k1, encoded by Empty_grRule_152.
- Enzyme_GPR_81_complex -> methanofuran intermediate 1 [cytosol] + Enzyme_GPR_81. Methanofuran intermediate 1 biosynthesis_k2, encoded by Empty_grRule_152.
- methanofuran intermediate 1 [cytosol] + Enzyme_GPR_82 -> Enzyme_GPR_82_complex. Methanofuran intermediate 1 kinase_k1, encoded by Empty_grRule_153.
- Enzyme_GPR_82_complex -> methanofuran intermediate 1 [cytosol] + Enzyme_GPR_82. Methanofuran intermediate 1 kinase_k1, encoded by Empty_grRule_153.
- Enzyme_GPR_82_complex -> Phosphate [cytosol] + methanofuran intermediate 2 [cytosol] + Enzyme_GPR_82. Methanofuran intermediate 1 kinase_k2, encoded by Empty_grRule_153.
- methanofuran intermediate 2 [cytosol] + Enzyme_GPR_83 -> Enzyme_GPR_83_complex. Methanofuran intermediate 2 dehydration_k1, encoded by Empty_grRule_154.
- Enzyme_GPR_83_complex -> methanofuran intermediate 2 [cytosol] + Enzyme_GPR_83. Methanofuran intermediate 2 dehydration_k1, encoded by Empty_grRule_154.
- Enzyme_GPR_83_complex -> H2O [cytosol] + methanofuran intermediate 3 [cytosol] + Enzyme_GPR_83. Methanofuran intermediate 2 dehydration_k2, encoded by Empty_grRule_154.
- methanofuran intermediate 3 [cytosol] + Enzyme_GPR_84 -> Enzyme_GPR_84_complex. Methanofuran intermediate 3 isomerization_k1, encoded by Empty_grRule_155.
- Enzyme_GPR_84_complex -> methanofuran intermediate 3 [cytosol] + Enzyme_GPR_84. Methanofuran intermediate 3 isomerization_k1, encoded by Empty_grRule_155.
- Enzyme_GPR_84_complex -> phosphate ester of dihydrofuran : methanofuran biosynthesis intermediate 4 [cytosol] + Enzyme_GPR_84. Methanofuran intermediate 3 isomerization_k2, encoded by Empty_grRule_155.
- phosphate ester of dihydrofuran : methanofuran biosynthesis intermediate 4 [cytosol] + Enzyme_GPR_85 -> Enzyme_GPR_85_complex. Methanofuran intermediate 4 dehydration_k1, encoded by Empty_grRule_156.
- Enzyme_GPR_85_complex -> phosphate ester of dihydrofuran : methanofuran biosynthesis intermediate 4 [cytosol] + Enzyme_GPR_85. Methanofuran intermediate 4 dehydration_k1, encoded by Empty_grRule_156.
- Enzyme_GPR_85_complex -> H2O [cytosol] + 2,4-substituted-furan [cytosol] + Enzyme_GPR_85. Methanofuran intermediate 4 dehydration_k2, encoded by Empty_grRule_156.
- ATP [cytosol] + H [cytosol] + Nicotinamide-adenine-dinucleotide-reduced [cytosol] + 2,4-substituted-furan [cytosol] + Enzyme_GPR_86 -> Enzyme_GPR_86_complex. 2,4-substituted-furan reduction (nad)_k1, encoded by Empty_grRule_157.
- Enzyme_GPR_86_complex -> ATP [cytosol] + H [cytosol] + Nicotinamide-adenine-dinucleotide-reduced [cytosol] + 2,4-substituted-furan [cytosol] + Enzyme_GPR_86. 2,4-substituted-furan reduction (nad)_k1, encoded by Empty_grRule_157.
- Enzyme_GPR_86_complex -> ADP [cytosol] + Nicotinamide-adenine-dinucleotide [cytosol] + Phosphate [cytosol] + 2-furaldehyde [cytosol] + Enzyme_GPR_86. 2,4-substituted-furan reduction (nad)_k2, encoded by Empty_grRule_157.
- L-Glutamate [cytosol] + 2-furaldehyde [cytosol] + Enzyme_GPR_87 -> Enzyme_GPR_87_complex. 2-furaldehyde transaminase_k1, encoded by Empty_grRule_158.
- Enzyme_GPR_87_complex -> L-Glutamate [cytosol] + 2-furaldehyde [cytosol] + Enzyme_GPR_87. 2-furaldehyde transaminase_k1, encoded by Empty_grRule_158.
- L-Glutamate [cytosol] + p-(beta-aminoethyl)phenoxy-methyl-2-(aminomethyl)furan [cytosol] + Enzyme_GPR_90 -> Enzyme_GPR_90_complex. p-(aminoethyl)phenoxy-methyl-2-(aminomethyl)furan glutamate extention_k1, encoded by Empty_grRule_160.
- Enzyme_GPR_90_complex -> L-Glutamate [cytosol] + p-(beta-aminoethyl)phenoxy-methyl-2-(aminomethyl)furan [cytosol] + Enzyme_GPR_90. p-(aminoethyl)phenoxy-methyl-2-(aminomethyl)furan glutamate extention_k1, encoded by Empty_grRule_160.
- H2O [cytosol] + 4-[N-gamma-L-glutamyl-)-p-(beta-aminoethyl)phenoxy-methyl]-2-(aminomethyl)furan [cytosol] + Enzyme_GPR_90 -> Enzyme_GPR_90_complex. p-(aminoethyl)phenoxy-methyl-2-(aminomethyl)furan glutamate extention_k2, encoded by Empty_grRule_160.
- Enzyme_GPR_90_complex -> H2O [cytosol] + 4-[N-gamma-L-glutamyl-)-p-(beta-aminoethyl)phenoxy-methyl]-2-(aminomethyl)furan [cytosol] + Enzyme_GPR_90. p-(aminoethyl)phenoxy-methyl-2-(aminomethyl)furan glutamate extention_k2, encoded by Empty_grRule_160.
- L-Glutamate [cytosol] + 4-[N-gamma-L-glutamyl-)-p-(beta-aminoethyl)phenoxy-methyl]-2-(aminomethyl)furan [cytosol] + Enzyme_GPR_91 -> Enzyme_GPR_91_complex. 4-[N-L-glutamyl-)-p-(aminoethyl)phenoxy-methyl]-2-(aminomethyl)furan glutamate extention_k1, encoded by Empty_grRule_161.
- Enzyme_GPR_91_complex -> L-Glutamate [cytosol] + 4-[N-gamma-L-glutamyl-)-p-(beta-aminoethyl)phenoxy-methyl]-2-(aminomethyl)furan [cytosol] + Enzyme_GPR_91. 4-[N-L-glutamyl-)-p-(aminoethyl)phenoxy-methyl]-2-(aminomethyl)furan glutamate extention_k1, encoded by Empty_grRule_161.
- H2O [cytosol] + 4-[N-gamma-L-glutamyl-gamma-L-glutamyl-)-p-(beta-aminoethyl)phenoxy-methyl]-2-(aminomethyl)furan [cytosol] + Enzyme_GPR_91 -> Enzyme_GPR_91_complex. 4-[N-L-glutamyl-)-p-(aminoethyl)phenoxy-methyl]-2-(aminomethyl)furan glutamate extention_k2, encoded by Empty_grRule_161.
- Enzyme_GPR_91_complex -> H2O [cytosol] + 4-[N-gamma-L-glutamyl-gamma-L-glutamyl-)-p-(beta-aminoethyl)phenoxy-methyl]-2-(aminomethyl)furan [cytosol] + Enzyme_GPR_91. 4-[N-L-glutamyl-)-p-(aminoethyl)phenoxy-methyl]-2-(aminomethyl)furan glutamate extention_k2, encoded by Empty_grRule_161.
- L-Glutamate [cytosol] + 4-[N-gamma-L-glutamyl-gamma-L-glutamyl-)-p-(beta-aminoethyl)phenoxy-methyl]-2-(aminomethyl)furan [cytosol] + Enzyme_GPR_92 -> Enzyme_GPR_92_complex. 4-[N-L-glutamyl-L-glutamyl-)-p-(aminoethyl)phenoxy-methyl]-2-(aminomethyl)furan glutamate extention_k1, encoded by Empty_grRule_162.
- Enzyme_GPR_92_complex -> L-Glutamate [cytosol] + 4-[N-gamma-L-glutamyl-gamma-L-glutamyl-)-p-(beta-aminoethyl)phenoxy-methyl]-2-(aminomethyl)furan [cytosol] + Enzyme_GPR_92. 4-[N-L-glutamyl-L-glutamyl-)-p-(aminoethyl)phenoxy-methyl]-2-(aminomethyl)furan glutamate extention_k1, encoded by Empty_grRule_162.
- L-Glutamate [cytosol] + 4-[N-gamma-L-glutamyl-gamma-L-glutamyl-gamma-L-glutamyl-)-p-(beta-aminoethyl)phenoxy-methyl]-2-(aminomethyl)furan [cytosol] + Enzyme_GPR_93 -> Enzyme_GPR_93_complex. Methanofuran B biosynthesis_k1, encoded by Empty_grRule_163.
- Enzyme_GPR_93_complex -> L-Glutamate [cytosol] + 4-[N-gamma-L-glutamyl-gamma-L-glutamyl-gamma-L-glutamyl-)-p-(beta-aminoethyl)phenoxy-methyl]-2-(aminomethyl)furan [cytosol] + Enzyme_GPR_93. Methanofuran B biosynthesis_k1, encoded by Empty_grRule_163.
- Enzyme_GPR_93_complex -> H2O [cytosol] + methanofuran-b [cytosol] + Enzyme_GPR_93. Methanofuran B biosynthesis_k2, encoded by Empty_grRule_163.
- Enzyme_GPR_92_complex -> H2O [cytosol] + 4-[N-gamma-L-glutamyl-gamma-L-glutamyl-gamma-L-glutamyl-)-p-(beta-aminoethyl)phenoxy-methyl]-2-(aminomethyl)furan [cytosol] + Enzyme_GPR_92. 4-[N-L-glutamyl-L-glutamyl-)-p-(aminoethyl)phenoxy-methyl]-2-(aminomethyl)furan glutamate extention_k2, encoded by Empty_grRule_162.
- Enzyme_GPR_87_complex -> 2-Oxoglutarate [cytosol] + 2-methylamine-furan [cytosol] + Enzyme_GPR_87. 2-furaldehyde transaminase_k2, encoded by Empty_grRule_158.
- Tyramine [cytosol] + 2-methylamine-furan [cytosol] + Enzyme_GPR_88 -> Enzyme_GPR_88_complex. p-(aminoethyl)phenoxy-methyl-2-(aminomethyl)furan biosynthesis_k1, encoded by Empty_grRule_159.
- Enzyme_GPR_88_complex -> Tyramine [cytosol] + 2-methylamine-furan [cytosol] + Enzyme_GPR_88. p-(aminoethyl)phenoxy-methyl-2-(aminomethyl)furan biosynthesis_k1, encoded by Empty_grRule_159.
- Enzyme_GPR_88_complex -> Phosphate [cytosol] + p-(beta-aminoethyl)phenoxy-methyl-2-(aminomethyl)furan [cytosol] + Enzyme_GPR_88. p-(aminoethyl)phenoxy-methyl-2-(aminomethyl)furan biosynthesis_k2, encoded by Empty_grRule_159.